AGORA2 Vagococcus fluvialis bH819: Inositol phosphate metabolism
Organism: Vagococcus fluvialis bH819
9 reactions and 8 genes.

1. Myo-Inositol 1-Phosphatase (MI1PP), EC 3.1.3.25
   H2O + 1D-myo-inositol 1-phosphate(2-) → myo-inositol + phosphate  (cytosol)
   Genes: FM121_RS07355

2. inositol 2 dehydrogenase (INS2D), EC 1.1.1.18
   myo-inositol + NAD+ → 2-Inosose + H+ + NADH  (cytosol)
   Genes: FM121_RS04915 or FM121_RS08170

3. 2-Inosose dehydratase (2INSD), EC 4.2.1.44
   2-Inosose → D-2,3-Diketo 4-deoxy-epi-inositol + H2O  (cytosol)
   Genes: FM121_RS04925 or FM121_RS08150

4. D-2,3-Diketo 4-deoxy-epi-inositol dehydratase (DKDID), EC 3.7.1
   D-2,3-Diketo 4-deoxy-epi-inositol + H2O → 2-deoxy-5-keto-D-gluconic acid + H+  (cytosol)
   Genes: FM121_RS08145

5. 5-deoxy-glucuronate isomerase (EC 5.3.1.-) (5DGCLURI), EC 5.3.1.30
   5-Deoxy glucuronic acid ⇌ 2-deoxy-5-keto-D-gluconic acid  (cytosol)
   Genes: FM121_RS08135

6. 2-Deoxy-5-Keto-D-gluconate kinase (D5KGK), EC 2.7.1.92
   ATP + 2-deoxy-5-keto-D-gluconic acid → ADP + 6-phosphonato-5-dehydro-2-deoxy-D-gluconate(3-) + H+  (cytosol)
   Genes: FM121_RS08135 and FM121_RS08140

7. D-2,3-Dikety 4-deoxy-epi-inisitol dehydratase (DKDID2), EC 3.7.1.22
   D-2,3-Diketo 4-deoxy-epi-inositol + H2O → 5-Deoxy glucuronic acid + H+  (cytosol)
   Genes: FM121_RS08145

8. Myo-Inositol 3-Phosphatase (MI3PP), EC 3.1.3.25
   H2O + 1D-myo-inositol 3-phosphate(2-) → myo-inositol + phosphate  (cytosol)
   Genes: FM121_RS07355

9. Myo-Inositol 4-Phosphatase (MI4PP), EC 3.1.3.25
   H2O + 1D-myo-inositol 4-phosphate(2-) → myo-inositol + phosphate  (cytosol)
   Genes: FM121_RS07355